iCN718 strain model 470.1575: Fatty acid metabolism
Organism: Acinetobacter baumannii strain 470.1575
9 reactions and 12 genes.

1. TAM2
   Dodecanoyl-ACP + FADH2 + O2 ⇌ Acyl carrier protein + Beta hydroxy dodecanoic acid + FAD  (cytosol)
   Genes: ABAYE2014

2. TAM1
   Dodecanoyl-ACP + O2 + Rubredoxin reduced ⇌ Acyl carrier protein + Beta hydroxy dodecanoic acid + Rubredoxin oxidized  (cytosol)
   Genes: ABAYE2014

3. TAM3
   O2 + Rubredoxin reduced + Tetradecanoyl-ACP ⇌ Acyl carrier protein + Beta hydroxy tetradecanoic acid + Rubredoxin oxidized  (cytosol)
   Genes: ABAYE2014

4. TAM4
   FADH2 + O2 + Tetradecanoyl-ACP ⇌ Acyl carrier protein + Beta hydroxy tetradecanoic acid + FAD  (cytosol)
   Genes: ABAYE2014

5. Rubredoxin oxidoreductase (RDXR)
   NADH + 2 Rubredoxin oxidized ⇌ H+ + NAD+ + 2 Rubredoxin reduced  (cytosol)
   Genes: ABAYE2799 or ABAYE2843

6. TAM5
   Alkane + O2 + Rubredoxin reduced ⇌ Primary alcohol + Rubredoxin oxidized  (cytosol)
   Genes: ABAYE2014

7. ALCDHYD
   NAD+ + Primary alcohol ⇌ Aldehyde + NADH  (cytosol)
   Genes: ABAYE0763 or ABAYE1463 or ABAYE1522 or p2ABAYE0004 or p3ABAYE0020 or p3ABAYE0024

8. ALDDHYD
   Aldehyde + NAD+ ⇌ 0.041 Beta hydroxy dodecanoic acid + 0.015 Decanoic acid + 0.048 Dodecanoic acid + 0.017 Heptadecanoic acid + 0.016 Heptadecenoic acid + 0.281 Hexadecanoic acid + 0.192 Hexadecenoic acid + NADH + 0.008 Octadecanoic acid + 0.375 Octadecenoic acid + 0.003 Pentadecanoic acid + 0.003 Tetradecanoic acid  (cytosol)
   Genes: ABAYE1028 or ABAYE1460 or ABAYE2837

9. FDR
   NADPH + Rubredoxin oxidized ⇌ H+ + NADP+ + Rubredoxin reduced  (cytosol)
   Genes: ABAYE2843

Genes: ABAYE2799, ABAYE2843, ABAYE2014, ABAYE0763, ABAYE1463, ABAYE1522, p2ABAYE0004, p3ABAYE0020, p3ABAYE0024, ABAYE1028, ABAYE1460, ABAYE2837